One subsystem of AGORA 1.03 Bacteroides ovatus SD CMC 3f, a genome-scale metabolic model of Bacteroides ovatus SD CMC 3f: 4 reactions and 3 genes.

1. Adenine Phosphoribosyltransferase, EC 2.4.2.7, 2.4.2.8
   Adenine + 5-Phospho-alpha-D-ribose 1-diphosphate -> AMP + Diphosphate  (cytosol)
   Genes: 702443.3.peg.160

2. Guanine Phosphoribosyltransferase, EC 2.4.2.22, 2.4.2.7, 2.4.2.8
   Guanine + 5-Phospho-alpha-D-ribose 1-diphosphate -> GMP + Diphosphate  (cytosol)
   Genes: 702443.3.peg.710

3. Hypoxanthine Phosphoribosyltransferase (Hypoxanthine), EC 2.4.2.8
   Hypoxanthine + 5-Phospho-alpha-D-ribose 1-diphosphate -> IMP + Diphosphate  (cytosol)
   Genes: 702443.3.peg.710

4. uracil phosphoribosyltransferase, EC 2.4.2.9
   5-Phospho-alpha-D-ribose 1-diphosphate + uracil -> Diphosphate + UMP  (cytosol)
   Genes: 702443.3.peg.3278

Subsystem: Nucleotide salvage pathway